Lysine degradation in an organism or community that the file does not name
Subsystem of SRR9219936.asm1 (Gibbons-Lab/2021_microbiome_course_data), a genome-scale metabolic model of an organism or community that the file does not name. It holds 3 reactions and 4 genes.
The model file names no subsystems; reactions are grouped by the subsystem or pathway that their identifiers have in BiGG, VMH, KEGG or MetaCyc, so a group may be only a fragment of its pathway.

reaction | equation | compartment | EC | gene rule | PMID
BUTCT2 | Acetoacetate + Butanoyl-CoA → Acetoacetyl-CoA + Butyrate (n-C4:0) | cytosol | - | k141_1033_122 and k141_1033_123 | -
GCDH | Glutaryl-CoA mitochondria ⇌ Crotonoyl-CoA + CO2 + H+ | cytosol | - | k141_743_38 | -
OGDE1 | 2 Oxoadipate + Lipoamide + H+ → S-Glutaryldihydrolipoamide + CO2 | cytosol | - | k141_148_21 | -